Pentose and glucuronate interconversions in an organism or community that the file does not name
Subsystem of Turicibacter_0 (cgj-tang/MAMBO_MCMC_run), a genome-scale metabolic model of an organism or community that the file does not name. It holds 7 reactions and 7 genes.
The model file names no subsystems; reactions are grouped by the subsystem or pathway that their identifiers have in BiGG, VMH, KEGG or MetaCyc, so a group may be only a fragment of its pathway.

- D-Galacturonate ⇌ D-Tagaturonate in the cytosol_0. D-Galacturonate ketol-isomerase (EC 5.3.1.12), encoded by kb|g.3046.peg.577.
- NAD + D-Altronate ⇌ NADH + H+ + D-Tagaturonate in the cytosol_0. D-Altronate:NAD+ 3-oxidoreductase (EC 1.1.1.58), encoded by kb|g.3046.peg.281.
- D-Altronate → H2O + 2-keto-3-deoxygluconate in the cytosol_0. D-Altronate hydro-lyase (EC 4.2.1.7), encoded by kb|g.3046.peg.251.
- NADP + L-Lyxitol ⇌ NADPH + H+ + L-Arabinose in the cytosol_0. L-Arabitol:NADP+ 1-oxidoreductase (EC 1.1.1.21), encoded by kb|g.3046.peg.304.
- Glucuronate ⇌ D-Fructuronate in the cytosol_0. D-Glucuronate ketol-isomerase (EC 5.3.1.12), encoded by kb|g.3046.peg.577.
- UTP + Glucose-1-phosphate ⇌ PPi + UDP-glucose in the cytosol_0. UTP:alpha-D-glucose-1-phosphate uridylyltransferase (EC 2.7.7.9), encoded by (kb|g.3046.peg.1081) or (kb|g.3046.peg.2495).
- H2O + 2 NAD + UDP-glucose ⇌ 2 NADH + 3 H+ + UDPglucuronate in the cytosol_0. UDPglucose:NAD+ oxidoreductase (EC 1.1.1.22), encoded by kb|g.3046.peg.2215.